Thiamine metabolism in Lactobacillus crispatus
Subsystem of Lactobacillus crispatus strain VMC3 (Tjmoutinho/Lactobacillus), a genome-scale metabolic model of Lactobacillus crispatus. It holds 6 reactions and 6 genes.
The model file names no subsystems; reactions are grouped by the subsystem or pathway that their identifiers have in BiGG, VMH, KEGG or MetaCyc, so a group may be only a fragment of its pathway.

1. ATP:thiamine diphosphotransferase (rxn00440_c), EC 2.7.6.2
   ATP + Thiamin <-> AMP + TPP + H+  (cytosol)
   Genes: 47770_._28_._peg_._286

2. ATP:thiamin-phosphate phosphotransferase (rxn00438_c), EC 2.7.4.16
   ATP + H+ + Thiamine phosphate <-> ADP + TPP  (cytosol)
   Genes: 47770_._28_._peg_._1140

3. Thiamin hydrolase (rxn01537_c), EC 3.5.99.2
   H2O + Thiamin -> H+ + Toxopyrimidine + 4-Methyl-5--2-hydroxyethyl-thiazole  (cytosol)
   Genes: 47770_._28_._peg_._2150

4. ATP:4-amino-5-hydroxymethyl-2-methylpyrimidine 5-phosphotransferase (rxn02484_c), EC 2.7.1.49
   ATP + Toxopyrimidine <-> ADP + H+ + 4-Amino-5-phosphomethyl-2-methylpyrimidine  (cytosol)
   Genes: 47770_._28_._peg_._2067

5. ATP:4-amino-2-methyl-5-phosphomethylpyrimidine phosphotransferase (rxn03108_c), EC 2.7.4.7
   ATP + H+ + 4-Amino-5-phosphomethyl-2-methylpyrimidine <-> ADP + 4-Amino-2-methyl-5-diphosphomethylpyrimidine  (cytosol)
   Genes: 47770_._28_._peg_._2067

6. 1-Deoxy-D-xylulose-5-phosphate pyruvate-lyase (carboxylating) (rxn03909_c), EC 2.2.1.7
   Pyruvate + H+ + Glyceraldehyde3-phosphate -> CO2 + 1-deoxy-D-xylulose5-phosphate  (cytosol)
   Genes: 47770_._28_._peg_._1458 or 47770_._28_._peg_._230

Genes: 47770_._28_._peg_._2067, 47770_._28_._peg_._286, 47770_._28_._peg_._2150, 47770_._28_._peg_._1458, 47770_._28_._peg_._230, 47770_._28_._peg_._1140